One subsystem of SRR9220051.asm1 (Gibbons-Lab/2021_microbiome_course_data), a genome-scale metabolic model of an organism or community that the file does not name: 27 reactions and 39 genes.
The model file names no subsystems; reactions are grouped by the subsystem or pathway that their identifiers have in BiGG, VMH, KEGG or MetaCyc, so a group may be only a fragment of its pathway.

1. Amidase, EC 3.5.1.11, 3.5.1.4
   H2O + 2 Phenylacetamide => Ammonium + Phenylacetic acid  (cytosol)
   Genes: k141_86_64

2. 3-deoxy-D-arabino-heptulosonate 7-phosphate synthetase, EC 2.5.1.54
   D-Erythrose 4-phosphate + H2O + Phosphoenolpyruvate => 2-Dehydro-3-deoxy-D-arabino-heptonate 7-phosphate + Phosphate  (cytosol)
   Genes: k141_100_5 or k141_105_14 or k141_85_71

3. 3-dehydroquinate synthase, EC 4.2.3.4
   2-Dehydro-3-deoxy-D-arabino-heptonate 7-phosphate => 3-Dehydroquinate + Phosphate  (cytosol)
   Genes: k141_195_46 or k141_52_1

4. 3-dehydroquinate dehydratase, irreversible, EC 4.2.1.10
   3-Dehydroquinate => 3-Dehydroshikimate + H2O  (cytosol)
   Genes: k141_21_5 or k141_222_3 or k141_36_4 or k141_52_1

5. Shikimate dehydrogenase, EC 1.1.1.25, 1.1.1.282
   3-Dehydroshikimate + H+ + NADPH <=> NADP+ + Shikimate  (cytosol)
   Genes: k141_143_45 or k141_222_4 or k141_47_7 or k141_52_1

6. Shikimate kinase, EC 2.7.1.71
   ATP + Shikimate => ADP + H+ + Shikimate 5-phosphate  (cytosol)
   Genes: k141_195_46 or k141_195_47 or k141_238_40 or k141_52_1

7. 3-phosphoshikimate 1-carboxyvinyltransferase, EC 2.5.1.19
   Phosphoenolpyruvate + Shikimate 5-phosphate <=> 5-O-(1-Carboxyvinyl)-3-phosphoshikimate + Phosphate  (cytosol)
   Genes: k141_52_1

8. Chorismate synthase, EC 4.2.3.5
   5-O-(1-Carboxyvinyl)-3-phosphoshikimate => Chorismate + Phosphate  (cytosol)
   Genes: k141_101_144

9. Anthranilate synthase, EC 4.1.3.27
   Chorismate + L-Glutamine => Anthranilate + L-Glutamate + H+ + Pyruvate  (cytosol)
   Genes: k141_195_23 or k141_260_6 or k141_260_7 or (k141_105_120 and k141_195_23) or (k141_180_68 and k141_260_7) or (k141_195_23 and k141_260_7) or (k141_260_6 and k141_260_7)

10. Anthranilate phosphoribosyltransferase, EC 2.4.2.18
   Anthranilate + 5-Phospho-alpha-D-ribose 1-diphosphate => Diphosphate + N-(5-Phospho-D-ribosyl)anthranilate  (cytosol)
   Genes: k141_260_6 or k141_260_7

11. Phosphoribosylanthranilate isomerase (irreversible), EC 5.3.1.24
   N-(5-Phospho-D-ribosyl)anthranilate => 1-(2-Carboxyphenylamino)-1-deoxy-D-ribulose 5-phosphate  (cytosol)
   Genes: k141_180_67 or k141_260_5

12. Indole-3-glycerol-phosphate synthase, EC 4.1.1.48
   1-(2-Carboxyphenylamino)-1-deoxy-D-ribulose 5-phosphate + H+ => C'-(3-Indolyl)-glycerol 3-phosphate + CO2 + H2O  (cytosol)
   Genes: k141_195_23 or k141_260_5

13. Tryptophan synthase (indoleglycerol phosphate), EC 4.2.1.20
   C'-(3-Indolyl)-glycerol 3-phosphate + L-Serine => Glyceraldehyde 3-phosphate + H2O + L-Tryptophan  (cytosol)
   Genes: k141_260_3 or k141_260_4 or (k141_260_3 and k141_260_4)

14. Tryptophanase (L-tryptophan), EC 4.1.99.1
   H2O + L-Tryptophan <=> Indole + Ammonium + Pyruvate  (cytosol)
   Genes: k141_191_2

15. Tryptophan synthase (indole), EC 4.2.1.122, 4.2.1.20
   Indole + L-Serine => H2O + L-Tryptophan  (cytosol)
   Genes: k141_260_4 or (k141_260_3 and k141_260_4)

16. Tryptophan synthase (indoleglycerol phosphate), EC 4.1.2.8, 4.2.1.20
   C'-(3-Indolyl)-glycerol 3-phosphate => Glyceraldehyde 3-phosphate + Indole  (cytosol)
   Genes: k141_260_3 or k141_260_4 or (k141_260_3 and k141_260_4)

17. Phenylalanine transaminase, EC 2.6.1.1, 2.6.1.5, 2.6.1.57, 2.6.1.9
   2-Oxoglutarate + L-Phenylalanine <=> L-Glutamate + Phenylpyruvate  (cytosol)
   Genes: k141_101_103 or k141_157_4 or k141_180_70 or k141_188_27 or k141_18_20 or k141_222_75 or k141_272_60 or k141_4_28 or k141_86_6 or k141_89_19

18. Tyrosine transaminase, EC 2.6.1.1, 2.6.1.5, 2.6.1.57, 2.6.1.9
   2-Oxoglutarate + L-Tyrosine <=> 3-(4-Hydroxyphenyl)pyruvate + L-Glutamate  (cytosol)
   Genes: k141_101_103 or k141_157_4 or k141_180_70 or k141_188_27 or k141_18_20 or k141_222_75 or k141_272_60 or k141_4_28 or k141_86_6 or k141_89_19

19. Tyrosine transaminase  irreversible, EC 2.6.1.1, 2.6.1.5, 2.6.1.57, 2.6.1.9
   3-(4-Hydroxyphenyl)pyruvate + L-Glutamate => 2-Oxoglutarate + L-Tyrosine  (cytosol)
   Genes: k141_188_27 or k141_89_19

20. Chorismate mutase, EC 5.4.99.5
   Chorismate => Prephenate  (cytosol)
   Genes: k141_85_72 or k141_85_73

21. Prephenate dehydrogenase, EC 1.3.1.12
   NAD+ + Prephenate => 3-(4-Hydroxyphenyl)pyruvate + CO2 + NADH  (cytosol)
   Genes: k141_85_72

22. Prephenate dehydratase, EC 4.2.1.51, 4.2.1.91
   H+ + Prephenate => CO2 + H2O + Phenylpyruvate  (cytosol)
   Genes: k141_85_73

23. Indole 3 pyruvate decarboxylase, EC 4.1.1.43, 4.1.1.74
   H+ + Indolepyruvate <=> CO2 + Indole 3 acetaldehyde  (cytosol)

24. Aldehyde dehydrogenase  indole 3 acetaldehyde  NADP, EC 1.2.1.5
   H2O + Indole 3 acetaldehyde + NADP+ => 2 H+ + Indole 3 acetate + NADPH  (cytosol)
   Genes: k141_227_13

25. Quinate dehydrogenase, EC 1.1.1.24, 1.1.1.282
   NAD+ + Quinate => 3-Dehydroquinate + H+ + NADH  (cytosol)
   Genes: k141_222_4

26. Quinate dehydrogenase (NADP)
   NADP+ + Quinate => 3-Dehydroquinate + H+ + NADPH  (cytosol)
   Genes: k141_222_4

27. Phospho-L-tyrosine phosphatase (periplasmic)
   H2O + Phosphotyrosine => Phosphate + L-Tyrosine  (periplasm)
   Genes: k141_89_17

Subsystem: Tyrosine, Tryptophan, and Phenylalanine Metabolism